BiGGr 562_55235: Glycine and Serine Metabolism
Organism: Escherichia coli (genome 562.55235)
18 reactions and 20 genes.
The model file names no subsystems; reactions are grouped by the subsystem or pathway that their identifiers have in BiGG, VMH, KEGG or MetaCyc, so a group may be only a fragment of its pathway.

- NAD(1-) + L-threonine zwitterion -> L-2-amino-3-oxobutanoic acid + hydron + NADH(2-) in the cytosol. L-threonine dehydrogenase (EC 1.1.1.103), encoded by LEGNKFKD_00086 or LEGNKFKD_00142.
- acetyl-CoA(4-) + glycine <-> L-2-amino-3-oxobutanoic acid + coenzyme A(4-) in the cytosol. glycine C-acetyltransferase (EC 2.3.1.29, 2.3.1.37), encoded by LEGNKFKD_00085.
- (S)-2-hydroxyglutarate(2-) + NAD(1-) <-> 2-oxoglutarate(2-) + hydron + NADH(2-) in the cytosol. (S)-alpha-hydroxyglutarate dehydrogenase (EC 1.1.1.272, 1.1.1.399, 1.1.1.), encoded by LEGNKFKD_00822.
- NAD(1-) + (R)-2-hydroxyglutarate(2-) <-> 2-oxoglutarate(2-) + hydron + NADH(2-) in the cytosol. (R)-alpha-hydroxyglutarate dehydrogenase, encoded by LEGNKFKD_00822.
- NADP(3-) + L-serine <-> L-3-oxoalanine zwitterion + hydron + NADPH(4-) in the cytosol. L-serine dehydrogenase (EC 1.1.1.276), encoded by LEGNKFKD_02142.
- NADP(3-) + D-serine <-> L-3-oxoalanine zwitterion + hydron + NADPH(4-) in the cytosol. D-serine dehydrogenase, encoded by LEGNKFKD_02142.
- ATP(4-) + D-glycerate -> 2-phosphonato-D-glycerate(3-) + ADP(3-) + hydron in the cytosol. glycerate kinase (EC 2.7.1.165, 2.7.1.31), encoded by LEGNKFKD_00628.
- H2O + O-phosphonato-L-serine(2-) -> phosphate + L-serine in the periplasm. phospho-L-serine phosphatase (periplasmic) (EC 3.1.3.3), encoded by LEGNKFKD_04059 or LEGNKFKD_03327.
- H2O + dioxygen + sarcosine -> formaldehyde + glycine + hydrogen peroxide in the cytosol. sarcosine oxidase (EC 1.5.3.1), encoded by LEGNKFKD_02605.
- L-serine + (6S)-5,6,7,8-tetrahydrofolate(2-) <-> glycine + H2O + (6R)-5,10-methylenetetrahydrofolate(2-) in the cytosol. glycine hydroxymethyltransferase, reversible (EC 2.1.2.1), encoded by LEGNKFKD_01136.
- 4-hydroxy-L-threonine <-> (Z)-1,2-ethenediol + glycine in the cytosol. 4-hydroxy-L-threonine aldolase, encoded by LEGNKFKD_02800.
- 3-(1H-indol-3-yl)-2-(methylamino)propanoic acid + H2O + dioxygen -> formaldehyde + hydrogen peroxide + L-tryptophan zwitterion in the cytosol. N-methyltryptophan oxidase (EC 1.5.3.2), encoded by LEGNKFKD_02605.
- 3-phosphonato-D-glycerate(3-) + NAD(1-) -> 3-phosphonatooxypyruvate(3-) + hydron + NADH(2-) in the cytosol. phosphoglycerate dehydrogenase (EC 1.1.1.95), encoded by LEGNKFKD_00822.
- 3-phosphonatooxypyruvate(3-) + L-glutamate(1-) -> 2-oxoglutarate(2-) + O-phosphonato-L-serine(2-) in the cytosol. phosphoserine transaminase (EC 2.6.1.52), encoded by LEGNKFKD_02761.
- H2O + O-phosphonato-L-serine(2-) -> phosphate + L-serine in the cytosol. phosphoserine phosphatase (L-serine) (EC 3.1.3.3), encoded by LEGNKFKD_03748.
- L-serine -> ammonium + pyruvate in the cytosol. L-serine deaminase (EC 4.3.1.15, 4.3.1.17, 4.3.1.19), encoded by LEGNKFKD_00638 or LEGNKFKD_01895 or LEGNKFKD_00914 or LEGNKFKD_04416 or LEGNKFKD_00633.
- D-serine -> ammonium + pyruvate in the cytosol. D-serine deaminase (EC 4.3.1.18), encoded by LEGNKFKD_01331.
- (S)-2-hydroxyglutarate(2-) + dioxygen -> 2-oxoglutarate(2-) + hydrogen peroxide in the cytosol. S-2-hydroxyglutarate oxidase, encoded by LEGNKFKD_01057.